Reactions with no subsystem in Bifidobacterium dentium (part 2 of 2)
Subsystem of 1689.0 (lanl/friendlyNets), a genome-scale metabolic model of Bifidobacterium dentium. It holds 187 reactions and 171 genes.

86. CDP-diacylglycerol synthetase (n-C14:0), EC 2.7.7.41
   CTP + 1,2-ditetradecanoyl-sn-glycerol 3-phosphate -> PPi + H+ + CDP-1,2-ditetradecanoylglycerol  (cytosol)
   Genes: QTL80759.1

87. isohexadecanoyl-phosphatidate cytidylyltransferase, EC 2.7.7.41
   1,2-diisohexadecanoyl-sn-glycerol 3-phosphate + CTP -> CDP-1,2-diisohexadecanoylglycerol + PPi + H+  (cytosol)
   Genes: QTL80759.1

88. Lactose galactohydrolase, EC 3.2.1.108, 3.2.1.23
   LACT + H2O <-> Galactose + D-Glucose  (cytosol)
   Genes: QTL79613.1 or QTL80274.1 or QTL79629.1 or QTL79276.1 or QTL79929.1 or QTL79686.1 or QTL78998.1 or QTL79241.1 or QTL79411.1

89. Maltodextrin glucosidase (maltopentaose)
   Maltopentaose + H2O <-> Maltotetraose + D-Glucose  (cytosol)
   Genes: QTL80834.1

90. Maltodextrin glucosidase (maltohexaose)
   H2O + Maltohexaose <-> D-Glucose + Maltopentaose  (cytosol)
   Genes: QTL80834.1

91. Maltodextrin glucosidase (maltotetraose)
   H2O + Maltotetraose <-> D-Glucose + Amylotriose  (cytosol)
   Genes: QTL79692.1

92. D-glucose aldose-ketose-isomerase, EC 5.3.1.5
   D-Glucose <-> D-Fructose  (cytosol)
   Genes: QTL80223.1

93. ATP:D-fructose 6-phosphotransferase, EC 2.7.1.1, 2.7.1.4
   D-Fructose + ATP -> ADP + H+ + D-fructose-6-phosphate  (cytosol)
   Genes: QTL79088.1 or QTL79246.1

94. D-mannose-6-phosphate aldose-ketose-isomerase, EC 5.3.1.8
   D-mannose-6-phosphate <-> D-fructose-6-phosphate  (cytosol)
   Genes: QTL80189.1

95. D-glucose-6-phosphate aldose-ketose-isomerase, EC 5.3.1.9
   D-glucose-6-phosphate <-> D-fructose-6-phosphate  (cytosol)
   Genes: QTL80025.1

96. Maltodextrin glucosidase (maltoheptaose)
   Maltoheptaose + H2O <-> D-Glucose + Maltohexaose  (cytosol)
   Genes: QTL79692.1

97. Amylomaltase (maltohexaose), EC 2.4.1.25
   Maltose + Maltohexaose <-> D-Glucose + Maltoheptaose  (cytosol)
   Genes: QTL79675.1 or QTL80097.1

98. Maltodextrin phosphorylase (maltohexaose)
   Phosphate + Maltohexaose <-> Glucose-1-phosphate + Maltopentaose  (cytosol)
   Genes: QTL79769.1

99. Maltodextrin phosphorylase (maltopentaose)
   Phosphate + Maltopentaose <-> Glucose-1-phosphate + Maltotetraose  (cytosol)
   Genes: QTL79769.1

100. 1,4-alpha-glucan-branching enzyme
   Glycogen + Phosphate <-> glycogen(n-1) + Glucose-1-phosphate  (cytosol)
   Genes: QTL79769.1

101. Methyltransferase, EC 2.1.1.-
   S-Adenosyl-L-methionine + Tetrahydropteroyltri-L-glutamate -> S-Adenosyl-homocysteine + 5-Methyltetrahydropteroyltri-L-glutamate + H+  (cytosol)
   Genes: QTL80575.1

102. CDP-diacylglycerol synthetase (n-C14:1), EC 2.7.7.41
   1,2-ditetradec-7-enoyl-sn-glycerol 3-phosphate + CTP -> CDP-1,2-ditetradec-7-enoylglycerol + PPi + H+  (cytosol)
   Genes: QTL80759.1

103. dihydroorotic acid (menaquinone-8), EC 1.3.3.1
   S-Dihydroorotate + Menaquinone 8 -> Orotate + Menaquinol 8  (cytosol)
   Genes: QTL79972.1

104. NAD kinase (dTTP), EC 2.7.1.23
   TTP + NAD -> dTDP + NADP + H+  (cytosol)
   Genes: QTL78892.1

105. methionyl aminopeptidase
   gly-pro-L + H2O -> Glycine + L-Proline  (cytosol)
   Genes: QTL79305.1 or QTL80258.1

106. FACOAL150(anteiso), EC 6.2.1.3
   fa4 + ATP + CoA -> fa4coa + PPi + AMP  (cytosol)
   Genes: QTL80540.1 or QTL79418.1 or QTL80678.1 or QTL80683.1

107. isotetradecanoyl-phosphatidate cytidylyltransferase, EC 2.7.7.41
   1,2-diisotetradecanoyl-sn-glycerol 3-phosphate + CTP -> CDP-1,2-diisotetradecanoylglycerol + PPi + H+  (cytosol)
   Genes: QTL80759.1

108. lactate oxidation, EC 1.1.2.3
   L-Lactate + Ubiquinone-8 -> Ubiquinol-8 + Pyruvate  (cytosol)
   Genes: QTL79164.1

109. UTP:pyruvate 2-O-phosphotransferase, EC 2.7.1.40
   UTP + Pyruvate -> UDP + Phosphoenolpyruvate + H+  (cytosol)
   Genes: QTL80488.1

110. CTP:pyruvate 2-O-phosphotransferase, EC 2.7.1.40
   Pyruvate + CTP -> Phosphoenolpyruvate + H+ + CDP  (cytosol)
   Genes: QTL80488.1

111. Undecaprenyl-diphospho-N-acetylmuramoyl-(N-acetylglucosamine)-, EC 6.3.1.2
   Undecaprenyl-diphospho-N-acetylmuramoyl-(N-acetylglucosamine)-L-alanyl-D-glutamyl-L-lysyl-D-alanyl-D-alanine + ATP + NH3 -> Undecaprenyl-diphospho-N-acetylmuramoyl-(N-acetylglucosamine)-L-alanyl-D-glutaminyl-L-lysyl-D-alanyl-D-alanine + ADP + Phosphate + H+  (cytosol)
   Genes: QTL78920.1 or QTL79168.1

112. myo-Inositol-1-phosphate synthase
   Inositol 1-phosphate <-> D-glucose-6-phosphate  (cytosol)
   Genes: QTL79950.1

113. 1,6-anhydrous-N-Acetylmuramate kinase
   1,6-anhydrous-N-Acetylmuramate + H2O + ATP -> MurNAc 6-phosphate + ADP  (cytosol)
   Genes: QTL79594.1

114. guanylate kinase (GMP:dATP)
   H+ + dATP + GMP <-> GDP + dADP  (cytosol)
   Genes: QTL80342.1

115. Isomaltose 6-alpha-D-glucanohydrolase, EC 3.2.1.10
   Brachiose + H2O -> 2 D-Glucose  (cytosol)
   Genes: QTL79692.1

116. RNA transcription
   -> RNA transcription  (cytosol)
   Genes: (QTL79333.1 or QTL79334.1) and QTL79743.1 and QTL80721.1 and QTL79015.1 and QTL80131.1 and (QTL79333.1 or QTL79334.1) and QTL80136.1

117. murein D,D-carboxypeptidase (murein5p4p) (periplasm), EC 3.4.16.4
   two linked disacharide pentapeptide and tetrapeptide murein units (uncrosslinked, middle of chain) + H2O <-> D-Alanine + two linked disacharide tetrapeptide murein units (uncrosslinked, middle of chain)  (cytosol)
   Genes: QTL80209.1

118. murein D,D-carboxypeptidase (murein5px4p) (periplasm), EC 3.4.16.4
   two disacharide linked murein units, pentapeptide crosslinked tetrapeptide (A2pm->D-ala) (middle of chain) + H2O <-> D-Alanine + two disacharide linked murein units, tetrapeptide corsslinked tetrapeptide (A2pm->D-ala) (middle of chain)  (cytosol)
   Genes: QTL80209.1

119. D-alanine-poly(phosphoribitol) ligase, EC 6.1.1.13
   45 ATP + 45 D-Alanine + Prenol-45n teichoic acid -> 45 PPi + 45 AMP + 90 H+ + Prenol-45n teichoic acid-alanine substituted  (cytosol)

120. stearoyl-lipoteichoic acid synthesis (n=24), unlinked, D-alanine substituted
   24 ATP + 24 D-Alanine + Stearoyllipoteichoic acid (n=24), linked, unsubstituted -> 24 PPi + 24 AMP + 48 H+ + Stearoyllipoteichoic acid (n=24), linked, D-alanine substituted  (cytosol)

121. murein D,D-endopeptidase (murein4px4p) (periplasm)
   two disacharide linked murein units, tetrapeptide corsslinked tetrapeptide (A2pm->D-ala) (middle of chain) + H2O <-> two linked disacharide tetrapeptide murein units (uncrosslinked, middle of chain)  (cytosol)
   Genes: QTL80209.1

122. Lysophospholipase L1 (2-acylglycerophosphotidate, n-C14:1) (periplasm), EC 3.1.1.5
   1-tetradec-7-enoyl-sn-glycerol 3-phosphate + H2O -> tetradecenoate + 2 H+ + Glycerol-3-phosphate  (cytosol)
   Genes: QTL79786.1

123. CDP-diacylglycerol synthetase (n-C12:0), EC 2.7.7.41
   1,2-didodecanoyl-sn-glycerol 3-phosphate + CTP -> CDP-1,2-didodecanoylglycerol + PPi + H+  (cytosol)
   Genes: QTL80759.1

124. Acetyl-CoA:maltose O-acetyltransferase, EC 2.3.1.79
   Acetyl-CoA + Maltose -> Acetyl-maltose + CoA  (cytosol)
   Genes: QTL80229.1 or QTL79044.1

125. aminopeptidase, EC 3.4.13.18
   Ala-Leu + H2O -> L-Alanine + L-Leucine  (cytosol)
   Genes: QTL79305.1 or QTL80258.1

126. FACOAL170(anteiso), EC 6.2.1.3
   fa12 + ATP + CoA -> fa12coa + PPi + AMP  (cytosol)
   Genes: QTL80540.1 or QTL79418.1 or QTL80678.1 or QTL80683.1

127. Protein biosynthesis
   -> Protein biosynthesis  (cytosol)
   Genes: (QTL80378.1 and QTL80182.1 and QTL79614.1 and QTL79516.1 and QTL80008.1 and QTL80075.1 and QTL80109.1 and QTL80035.1 and QTL80123.1 and QTL80121.1 and QTL80676.1 and (QTL79391.1 or QTL80118.1) and QTL79068.1 and QTL80658.1 and QTL80129.1 and QTL80099.1 and QTL80379.1 and QTL80113.1 and (QTL80013.1 or QTL79389.1) and QTL79069.1 and QTL80110.1 and QTL80105.1 and (QTL79491.1 or QTL79713.1) and QTL80098.1 and QTL80106.1 and QTL79484.1 and QTL78898.1 and QTL79428.1 and QTL80115.1 and QTL79490.1 and QTL79744.1 and QTL79515.1 and QTL79766.1 and QTL80108.1 and QTL79492.1 and QTL80117.1 and QTL79239.1 and QTL80124.1 and QTL80026.1 and QTL80107.1 and QTL80690.1 and (QTL79392.1 or QTL80086.1) and QTL80520.1 and QTL80112.1 and QTL80348.1 and QTL80565.1 and QTL80114.1 and QTL80005.1 and QTL80042.1 and QTL80120.1 and QTL80119.1 and QTL79518.1 and (QTL79390.1 or QTL80128.1) and QTL80335.1 and QTL78911.1 and QTL80052.1 and QTL80122.1 and QTL80132.1 and QTL80516.1 and QTL79967.1 and QTL80237.1 and (QTL79998.1 or QTL80812.1) and QTL80334.1 and QTL78912.1 and QTL80130.1 and QTL80111.1 and QTL80158.1 and QTL80728.1 and QTL80034.1 and QTL80116.1) or QTL80076.1 or QTL80562.1 or QTL80210.1 or QTL80041.1

128. fatty-acid-CoA thioesterase (tetradecenoate)
   Tetradecenoyl-CoA + H2O -> CoA + 2 H+ + tetradecenoate  (cytosol)
   Genes: QTL80216.1

129. polyphosphate kinase, EC 2.7.4.1
   ATP + Phosphate <-> ADP + PPi  (cytosol)
   Genes: QTL79918.1

130. dTDP-6-deoxy-L-mannose:NADP+ 4-oxidoreductase, EC 1.1.1.133
   GDP-L-rhamnose + NADP <-> GDP-4-oxo-L-rhamnose + NADPH + H+  (cytosol)
   Genes: QTL79366.1

131. Octodecanoyl-ACP:NADP+ oxidoreductase (A-specific), EC 1.3.1.0
   trans-Octodec-2-enoyl-ACP + NADPH + H+ -> Octodecanoyl-ACP + NADP  (cytosol)
   Genes: QTL80048.1

132. CDP-diacylglycerol synthetase (n-C16:1), EC 2.7.7.41
   1,2-dihexadec-9-enoyl-sn-glycerol 3-phosphate + CTP -> CDP-1,2-dihexadec-9-enoylglycerol + PPi + H+  (cytosol)
   Genes: QTL80759.1

133. anteisopentadecanoyl-phosphatidate cytidylyltransferase, EC 2.7.7.41
   1,2-dianteisopentadecanoyl-sn-glycerol 3-phosphate + CTP -> PPi + H+ + CDP-1,2-dianteisopentadecanoylglycerol  (cytosol)
   Genes: QTL80759.1

134. Lysophospholipase L2 (2-acylglycerophosphoglycerol, n-C14:1), EC 3.1.1.5
   2-Acyl-sn-glycero-3-phosphoglycerol tetradec-7-enoyl + H2O -> H+ + Glycerophosphoglycerol + tetradecenoate  (cytosol)
   Genes: QTL79786.1

135. 1-Deoxy-D-xylulose kinase, EC 2.7.1.-
   1-Deoxy-D-xylulose + ATP -> ADP + H+ + 1-deoxy-D-xylulose5-phosphate  (cytosol)
   Genes: QTL80235.1

136. Maltodextrin glucosidase (dextrin)
   Dextrin + 5 H2O -> 6 D-Glucose  (cytosol)
   Genes: QTL79692.1

137. myristoyl-CoA hydrolase, EC 3.1.2.2
   Myristoyl-CoA + H2O -> CoA + H+ + Myristic acid  (cytosol)
   Genes: QTL80216.1

138. 1-octadec-7-enoyl-sn-glycerol 3-phosphate O-acyltransferase (n-C18:1), EC 2.3.1.51
   Octadecenoyl-ACP + H+ + 1-octadec-11-enoyl-sn-glycerol 3-phosphate -> 1,2-dioctadec-11-enoyl-sn-glycerol 3-phosphate + ACP  (cytosol)
   Genes: QTL79019.1 or QTL79977.1

139. CDP-diacylglycerol synthetase (n-C18:1), EC 2.7.7.41
   CTP + 1,2-dioctadec-11-enoyl-sn-glycerol 3-phosphate -> PPi + H+ + CDP-1,2-dioctadec-11-enoylglycerol  (cytosol)
   Genes: QTL80759.1

140. anteisoheptadecanoyl-phosphatidate cytidylyltransferase, EC 2.7.7.41
   1,2-dianteisoheptadecanoyl-sn-glycerol 3-phosphate + CTP -> CDP-1,2-dianteisoheptadecanoylglycerol + PPi + H+  (cytosol)
   Genes: QTL80759.1

141. teichuronic acid (n=45), unlinked, GalNAc-GlcA repeated
   45 UDP-N-acetyl-D-galactosamine + 45 UDPglucuronate <-> teichuronic acid (GlcA + GalNac, 45 repeating unit) + 45 UDP + 45 UMP  (cytosol)
   Genes: QTL79528.1

142. 3-Oxooctodecanoyl-ACP:malonyl-[acyl-carrier-protein] C-acyltransferase (decarboxylating), EC 2.3.1.0
   hexadecanoyl-acp + Malonyl-acyl-carrierprotein- -> CO2 + ACP + 3-Oxooctodecanoyl-ACP  (cytosol)
   Genes: QTL80048.1

143. 3-Hydroxyoctodecanoyl-ACP:NADP+ oxidoreductase, EC 1.1.1.0
   3-Oxooctodecanoyl-ACP + NADPH + H+ <-> 3-Hydroxyoctodecanoyl-ACP + NADP  (cytosol)
   Genes: QTL80048.1

144. L-Lactate dehydrogenase (menaquinone), EC 1.1.2.3
   L-Lactate + Menaquinone 8 -> Pyruvate + Menaquinol 8  (cytosol)
   Genes: QTL79164.1

145. Lysophospholipase L2 (2-acylglycerophosphoethanolamine, n-C14:1), EC 3.1.1.5
   2-Acyl-sn-glycero-3-phosphoethanolamine tetradec-7-enoyl + H2O -> H+ + Glycerophosphoethanolamine + tetradecenoate  (cytosol)
   Genes: QTL79786.1

146. FACOAL140(ISO), EC 6.2.1.3
   fa1 + ATP + CoA -> fa1coa + PPi + AMP  (cytosol)
   Genes: QTL80540.1 or QTL79418.1 or QTL80678.1 or QTL80683.1

147. CDP-diacylglycerol synthetase (n-C16:0), EC 2.7.7.41
   1,2-dihexadecanoyl-sn-glycerol 3-phosphate + CTP -> PPi + H+ + CDP-1,2-dihexadecanoylglycerol  (cytosol)
   Genes: QTL80759.1

148. Glycerone phosphate phosphohydrolase (alkaline optimum), EC 3.1.3.1, 3.1.3.2
   H2O + Glycerone-phosphate -> Phosphate + Glycerone  (cytosol)
   Genes: QTL79656.1

149. FACOAL170(ISO), EC 6.2.1.3
   fa11 + ATP + CoA -> fa11coa + PPi + AMP  (cytosol)
   Genes: QTL80540.1 or QTL79418.1 or QTL80678.1 or QTL80683.1

150. Lysophospholipase L1 (2-acylglycerophosphoethanolamine, n-C18:0) (periplasm), EC 3.1.1.5
   H2O + H+ + L-2-Lysophosphatidylethanolamine -> Glycerophosphoethanolamine + ocdca  (cytosol)
   Genes: QTL79786.1

151. FACOAL150(ISO), EC 6.2.1.3
   fa3 + ATP + CoA -> fa3coa + PPi + AMP  (cytosol)
   Genes: QTL80540.1 or QTL79418.1 or QTL80678.1 or QTL80683.1

152. isopentadecanoyl-phosphatidate cytidylyltransferase, EC 2.7.7.41
   1,2-diisopentadecanoyl-sn-glycerol 3-phosphate + CTP -> PPi + H+ + CDP-1,2-diisopentadecanoylglycerol  (cytosol)
   Genes: QTL80759.1

153. 3-Hydroxy-2-methylpropanoate:NAD+ oxidoreductase, EC 1.1.1.31
   3-Hydroxyisobutyrate + NAD <-> 3-Oxo-2-methylpropanoate + NADH + H+  (cytosol)
   Genes: QTL78978.1

154. Dihydrolipoamide:NAD+ oxidoreductase, EC 1.8.1.4
   Dihydrolipoamide + NAD <-> Lipoamide + NADH + H+  (cytosol)
   Genes: QTL78918.1

155. Lysophospholipase L2 (2-acylglycerophosphotidate, n-C14:1), EC 3.1.1.5
   2-tetradec-7-enoyl-sn-glycerol 3-phosphate + H2O -> 2 H+ + Glycerol-3-phosphate + tetradecenoate  (cytosol)
   Genes: QTL79786.1

156. murein D,D-endopeptidase (murein4px4px4p) (periplasm)
   three disacharide linked murein units (tetrapeptide crosslinked tetrapeptide (A2pm->D-ala) & tetrapeptide corsslinked tetrapeptide (A2pm->D-ala)) (middle of chain) + H2O <-> three disacharide linked murein units (tetrapeptide crosslinked tetrapeptide (A2pm->D-ala), one uncrosslinked tetrapaptide) (middle of chain)  (cytosol)
   Genes: QTL80209.1

157. Undecaprenyl-diphospho-N-acetylmuramoyl-(N-acetylglucosamine)-, EC 6.3.1.2
   ATP + NH3 + Undecaprenyl-diphospho-N-acetylmuramoyl--N-acetylglucosamine-L-ala-D-glu-meso-2-6-diaminopimeloyl-D-ala-D-ala -> Undecaprenyl-diphospho-N-acetylmuramoyl-(N-acetylglucosamine)-L-alanyl-D-glutaminyl-meso-2,6-diaminopimeloyl-D-alanyl-D-alanine + ADP + Phosphate + H+  (cytosol)
   Genes: QTL78920.1 or QTL79168.1

158. Ferredoxin:NADP+ oxidoreductase, EC 1.18.1.2
   Reducedferredoxin + NADP + H+ <-> Oxidizedferredoxin + NADPH  (cytosol)
   Genes: QTL79797.1

159. 4-amino-2-methyl-5-phosphomethylpyrimidine synthetase
   H2O + NAD + AIR <-> NADH + 2 Formate + 4 H+ + 4-Amino-5-phosphomethyl-2-methylpyrimidine  (cytosol)
   Genes: QTL79201.1

160. isoheptadecanoyl-phosphatidate cytidylyltransferase, EC 2.7.7.41
   1,2-diisoheptadecanoyl-sn-glycerol 3-phosphate + CTP -> PPi + H+ + CDP-1,2-diisoheptadecanoylglycerol  (cytosol)
   Genes: QTL80759.1

161. polyphosphate kinase, EC 2.7.4.1
   ATP + PPi + H+ <-> ADP + Triphosphate  (cytosol)
   Genes: QTL79918.1

162. adenylate kinase (Inorganic triphosphate)
   Triphosphate + AMP <-> ADP + PPi  (cytosol)
   Genes: QTL80126.1

163. Nucleoside triphosphate pyrophosphorylase (dttp), EC 3.6.1.-
   H2O + TTP -> PPi + 2 H+ + dTMP  (cytosol)
   Genes: QTL78948.1

164. (S)-2-Aceto-2-hydroxybutanoate pyruvate-lyase (carboxylating), EC 2.2.1.6
   2-Oxobutyrate + 2-Hydroxyethyl-ThPP <-> TPP + 2-Aceto-2-hydroxybutanoate  (cytosol)
   Genes: QTL80011.1 and QTL80012.1

165. rxn04132
   5-Hydroxyisourate + H2O -> CO2 + H+ + (R)-Allantoin  (cytosol)

166. rxn04133
   H2O + 5-Hydroxyisourate -> Allantoin + CO2 + H+  (cytosol)

167. RXN-13329
   Glyoxalate + NH3 -> H2O + Iminoglycine  (cytosol)

168. rxn12008, EC 2.5.1.-
   all-trans-Heptaprenyl diphosphate + Isopentenyldiphosphate -> PPi + H+ + Farnesylfarnesylgeraniol  (cytosol)

169. O-Succinylbenzoyl-CoA 1,4-dihydroxy-2-naphthoate-lyase, EC 4.1.3.36
   Succinylbenzoyl-CoA -> CoA + 1-4-Dihydroxy-2-naphthoate  (cytosol)

170. TECA4S
   H2O + 30 UDP-glucose + 30 UDP-N-acetyl-D-galactosamine -> 30 UDP + 30 H+ + 30 UMP + tcam  (cytosol)

171. Hydrogen sulfide oxidation
   2 O2 + H2S -> Sulfate + H+  (cytosol)

172. stearoyl-UDP-glucosyltransferase (monoglucosyl)
   1,2-Diacyl-sn-glycerol dioctadecanoyl + UDP-glucose -> Monoglucosyl-1,2 distearoylglycerol + UDP  (cytosol)

173. stearoyl-UDP-glucosyltransferase (diglucosyl)
   UDP-glucose + Monoglucosyl-1,2 distearoylglycerol -> UDP + Diglucosyl-1,2 distearoylglycerol  (cytosol)

174. stearoyl-lipoteichoic acid synthesis (n=24), linked, unsubstituted, EC 2.7.8.12
   24 CDPglycerol + Diglucosyl-1,2 distearoylglycerol -> 24 CMP + 24 H+ + Stearoyllipoteichoic acid (n=24), linked, unsubstituted  (cytosol)

175. stearoyl-lipoteichoic acid synthesis (n=24), linked, N-acetylglucosamine substituted, EC 2.7.8.-
   24 UDP-N-acetylglucosamine + Stearoyllipoteichoic acid (n=24), linked, unsubstituted -> 24 UDP + Stearoyllipoteichoic acid (n=24), linked, N-acetyl-D-glucosamine  (cytosol)

176. stearoyl-lipoteichoic acid synthesis (n=24), linked, glucose substituted, EC 2.4.1.52
   24 UDP-glucose + Stearoyllipoteichoic acid (n=24), linked, unsubstituted -> 24 UDP + Stearoyllipoteichoic acid (n=24), linked, glucose substituted  (cytosol)

177. fumarate reductase, EC 1.3.99.1
   Fumarate + 2-Demethylmenaquinol 8 -> Succinate + 2-Demethylmenaquinone 8  (cytosol)

178. diacylglycerol kinase (n-C18:0), EC 2.7.1.107
   ATP + 1,2-Diacyl-sn-glycerol dioctadecanoyl -> ADP + 1,2-dioctadecanoyl-sn-glycerol 3-phosphate  (cytosol)

179. CDP-diacylglycerol synthetase (n-C18:0), EC 2.7.7.41
   1,2-dioctadecanoyl-sn-glycerol 3-phosphate + CTP -> CDP-1,2-dioctadecanoylglycerol + PPi + H+  (cytosol)
   Genes: QTL80759.1

180. Adenosine 3',5'-bisphosphate 3'-phosphohydrolase, EC 3.1.3.7
   H2O + Adenosine 3-5-bisphosphate -> Phosphate + AMP  (cytosol)

181. CDP-glycerol:poly(glycerophosphate) glycerophosphotransferase, EC 2.7.8.12
   45 CDPglycerol + N-Acetyl-beta-D-mannosaminyl-1,4-N-acetyl-D- glucosaminyldiphosphoundecaprenol -> 45 CMP + 45 H+ + Prenol-45n teichoic acid  (cytosol)

182. Poly(glycerol-phosphate) alpha-glucosyltransferase, EC 2.4.1.52
   45 UDP-glucose + Prenol-45n teichoic acid -> 45 UDP + Prenol-45n teichoic acid-glucose substituted  (cytosol)

183. GLYCOLALD-DEHYDROG-RXN
   NAD + Glycolaldehyde -> NADH + Glycolate  (cytosol)

184. RXN-7678
   Chlorophyll b + NADP -> 7(1)-Hydroxychlorophyll a + NADPH + O2  (cytosol)

185. rxn47493_c0
   NH3 + phosphoribulosylformimino-AICAR-phosphate -> H2O + H+ + D-erythro-imidazol-glycerol-phosphate + AICAR  (cytosol)

186. biotin-carboxyl-carrier-protein:carbon-dioxide ligase (ADP-forming), EC 6.3.4.14
   H2CO3 + Holo-[carboxylase] + ATP -> Carboxybiotin-carboxyl-carrier protein + ADP + Phosphate + H+  (cytosol)
   Genes: (QTL80046.1 or QTL79837.1) and (QTL80046.1 or QTL79837.1)

187. Acetyl-CoA:carbon-dioxide ligase (ADP-forming), EC 6.4.1.2
   Acetyl-CoA + Carboxybiotin-carboxyl-carrier protein -> Malonyl-CoA + Holo-[carboxylase]  (cytosol)
   Genes: QTL80047.1 and QTL80047.1